Path2Models BMID000000141718: Fatty acid elongation
Organism: Rhizobium meliloti (strain 1021)
25 reactions and 24 genes.
The model assigns no subsystems; reactions are grouped by the KEGG pathway of their KEGG reaction, so a group may be only a fragment of its pathway. Arrows are two-way because the pipeline did not curate directions.

1. butanoyl-CoA:acetyl-CoA C-butanoyltransferase, EC 2.3.1.155, 2.3.1.16, 2.3.1.9
   CoA + 3-oxohexanoyl-CoA ⇌ acetyl-CoA(4-) + butanoyl-CoA  (intracellular)
   Genes: SMa1450 or SMc00262 or SMc02228 or SMc03879 or SM_b20589
   KEGG R01177

2. Hexanoyl-CoA:acetyl-CoA C-acyltransferase, EC 2.3.1.155, 2.3.1.16, 2.3.1.9
   CoA + 3-oxooctanoyl-CoA ⇌ acetyl-CoA(4-) + hexanoyl-CoA  (intracellular)
   Genes: SM_b20589
   KEGG R04747

3. Octanoyl-CoA:acetyl-CoA C-acyltransferase, EC 2.3.1.155, 2.3.1.16, 2.3.1.9
   CoA + 3-oxodecanoyl-CoA ⇌ acetyl-CoA(4-) + octanoyl-CoA(4-)  (intracellular)
   Genes: SM_b20589
   KEGG R03778

4. Decanoyl-CoA:acetyl-CoA C-acyltransferase, EC 2.3.1.155, 2.3.1.16, 2.3.1.9
   CoA + 3-oxolauroyl-CoA ⇌ acetyl-CoA(4-) + decanoyl-CoA  (intracellular)
   Genes: SM_b20589
   KEGG R04742

5. Lauroyl-CoA:acetyl-CoA C-acyltransferase, EC 2.3.1.155, 2.3.1.16, 2.3.1.9
   CoA + 3-oxotetradecanoyl-CoA ⇌ acetyl-CoA(4-) + lauroyl-CoA(4-)  (intracellular)
   Genes: SM_b20589
   KEGG R03858

6. myristoyl-CoA:acetylCoA C-myristoyltransferase, EC 2.3.1.155, 2.3.1.16, 2.3.1.9
   CoA + 3-oxopalmitoyl-CoA(4-) ⇌ acetyl-CoA(4-) + myristoyl-CoA(4-)  (intracellular)
   Genes: SM_b20589
   KEGG R03991

7. trans-Tetradec-2-enoyl-CoA reductase, EC 1.3.1.38, 1.3.1.8
   H(+) + NADPH + trans-tetradec-2-enoyl-CoA ⇌ myristoyl-CoA(4-) + NADP(+)  (intracellular)
   Genes: SMc01639
   KEGG R03989

8. hexadecanoyl-CoA:NADP+ trans-2-oxidoreductase, EC 1.3.1.38, 1.3.1.8
   H(+) + (E)-hexadec-2-enoyl-CoA + NADPH ⇌ NADP(+) + palmitoyl-CoA  (intracellular)
   Genes: SMc01639
   KEGG R01278

9. trans-Dodec-2-enoyl-CoA reductase, EC 1.3.1.38, 1.3.1.8
   H(+) + NADPH + trans-dodec-2-enoyl-CoA(4-) ⇌ lauroyl-CoA(4-) + NADP(+)  (intracellular)
   Genes: SMc01639
   KEGG R03856

10. trans-Dec-2-enoyl-CoA reductase, EC 1.3.1.38, 1.3.1.8
   H(+) + trans-dec-2-enoyl-CoA + NADPH ⇌ decanoyl-CoA + NADP(+)  (intracellular)
   Genes: SMc01639
   KEGG R04753

11. trans-Oct-2-enoyl-CoA reductase, EC 1.3.1.38, 1.3.1.8
   H(+) + NADPH + trans-oct-2-enoyl-CoA ⇌ octanoyl-CoA(4-) + NADP(+)  (intracellular)
   Genes: SMc01639
   KEGG R03776

12. trans-Hex-2-enoyl-CoA reductase, EC 1.3.1.38, 1.3.1.8
   H(+) + NADPH + trans-hex-2-enoyl-CoA ⇌ NADP(+) + hexanoyl-CoA  (intracellular)
   Genes: SMc01639
   KEGG R06985

13. Palmitoyl-CoA hydrolase, EC 3.1.2.2, 3.1.2.22
   H2O + palmitoyl-CoA ⇌ H(+) + palmitate + CoA  (intracellular)
   Genes: SMc04228 or SMc03805 or SMc03836 or SMc02162 or MetaCyc_GJF6_4986_MONOMER
   KEGG R01274

14. (S)-hydroxyhexanoyl-CoA:NAD+ oxidoreductase, EC 1.1.1.211, 1.1.1.35
   H(+) + NADH(2-) + 3-oxohexanoyl-CoA ⇌ (S)-3-hydroxyhexanoyl-CoA + NAD(+)  (intracellular)
   Genes: SMc02227
   KEGG R04748

15. (S)-Hydroxyhexanoyl-CoA hydro-lyase, EC 4.2.1.-, 4.2.1.17, 4.2.1.74
   H2O + trans-hex-2-enoyl-CoA ⇌ (S)-3-hydroxyhexanoyl-CoA  (intracellular)
   Genes: SM_b20752 or SMc01153 or SMc02227
   KEGG R04749

16. (S)-hydroxyoctanoyl-CoA:NAD+ oxidoreductase, EC 1.1.1.211, 1.1.1.35
   H(+) + NADH(2-) + 3-oxooctanoyl-CoA ⇌ (S)-3-hydroxyoctanoyl-CoA + NAD(+)  (intracellular)
   Genes: SMc02227
   KEGG R04745

17. (S)-Hydroxyoctanoyl-CoA hydro-lyase, EC 4.2.1.17, 4.2.1.74
   H2O + trans-oct-2-enoyl-CoA ⇌ (S)-3-hydroxyoctanoyl-CoA  (intracellular)
   Genes: SM_b20752 or SMc01153 or SMc02227
   KEGG R04746

18. (S)-hydroxydecanoyl-CoA:NAD+ oxidoreductase, EC 1.1.1.211, 1.1.1.35
   H(+) + NADH(2-) + 3-oxodecanoyl-CoA ⇌ (S)-3-hydroxydecanoyl-CoA + NAD(+)  (intracellular)
   Genes: SMc02227
   KEGG R04743

19. (S)-Hydroxydecanoyl-CoA hydro-lyase, EC 4.2.1.17, 4.2.1.74
   H2O + trans-dec-2-enoyl-CoA ⇌ (S)-3-hydroxydecanoyl-CoA  (intracellular)
   Genes: SM_b20752 or SMc01153 or SMc02227 or MetaCyc_GJF6_4987_MONOMER or MetaCyc_GJF6_1272_MONOMER or MetaCyc_GJF6_4141_MONOMER or MetaCyc_GJF6_4877_MONOMER or MetaCyc_GJF6_4985_MONOMER or MetaCyc_GJF6_377_MONOMER or MetaCyc_GJF6_896_MONOMER or MetaCyc_GJF6_2307_MONOMER or MetaCyc_GJF6_2335_MONOMER or MetaCyc_GJF6_3394_MONOMER
   KEGG R04744

20. (S)-3-hydroxydodecanoyl-CoA:NAD+ oxidoreductase, EC 1.1.1.211, 1.1.1.35
   H(+) + NADH(2-) + 3-oxolauroyl-CoA ⇌ (S)-3-hydroxylauroyl-CoA + NAD(+)  (intracellular)
   Genes: SMc02227
   KEGG R04741

21. (S)-3-Hydroxydodecanoyl-CoA hydro-lyase, EC 4.2.1.17, 4.2.1.74
   H2O + trans-dodec-2-enoyl-CoA(4-) ⇌ (S)-3-hydroxylauroyl-CoA  (intracellular)
   Genes: SM_b20752 or SMc01153 or SMc02227
   KEGG R04170

22. (S)-3-Hydroxytetradecanoyl-CoA:NAD+ oxidoreductase, EC 1.1.1.211, 1.1.1.35
   H(+) + NADH(2-) + 3-oxotetradecanoyl-CoA ⇌ (S)-3-hydroxytetradecanoyl-CoA + NAD(+)  (intracellular)
   Genes: SMc02227
   KEGG R04739

23. (S)-3-Hydroxytetradecanoyl-CoA hydro-lyase, EC 4.2.1.17, 4.2.1.74
   H2O + trans-tetradec-2-enoyl-CoA ⇌ (S)-3-hydroxytetradecanoyl-CoA  (intracellular)
   Genes: SM_b20752 or SMc01153 or SMc02227
   KEGG R04740

24. (S)-3-Hydroxyhexadecanoyl-CoA:NAD+ oxidoreductase, EC 1.1.1.211, 1.1.1.35
   H(+) + NADH(2-) + 3-oxopalmitoyl-CoA(4-) ⇌ NAD(+) + (S)-3-hydroxypalmitoyl-CoA  (intracellular)
   Genes: SMc02227
   KEGG R04737

25. (S)-3-Hydroxyhexadecanoyl-CoA hydro-lyase, EC 4.2.1.17, 4.2.1.74
   H2O + (E)-hexadec-2-enoyl-CoA ⇌ (S)-3-hydroxypalmitoyl-CoA  (intracellular)
   Genes: SM_b20752 or SMc01153 or SMc02227
   KEGG R04738